Citric acid cycle in Actinobacillus pleuropneumoniae L20
Subsystem of AGORA 1.03 Actinobacillus pleuropneumoniae L20, a genome-scale metabolic model of Actinobacillus pleuropneumoniae L20. It holds 19 reactions and 17 genes.

reaction | equation | compartment | EC | gene rule | PMID
OAASr: Oxaloacetate synthase, reversible | Citrate + CoA + H+ <-> Acetyl-CoA + H2O + Oxaloacetate | cytosol | - | g.1403.peg.1741 | -
MDH: Malate Dehydrogenase | (S)-malate(2-) + NAD+ <-> H+ + NADH + Oxaloacetate | cytosol | 1.1.1.299, 1.1.1.37 | 416269.5.peg.1231 | -
OAACLi: ITP oxaloacetate carboxy lyase adding ITP phosphoenolpyruvate forming, irreversible | ITP(3-) + Oxaloacetate -> CO2 + IDP(3-) + Phosphoenolpyruvate | cytosol | - | g.1403.peg.1116 | -
PPCK: phosphoenolpyruvate carboxykinase | ATP + Oxaloacetate -> ADP + CO2 + Phosphoenolpyruvate | cytosol | 4.1.1.49 | 416269.5.peg.767 | -
SUCD4: succinate dehyrdogenase | FADH2 + Ubiquinone-8 <-> FAD + Ubiquinol-8 | cytosol | - | (g.1403.peg.354) and (g.1403.peg.231) | -
3CARLPDH: 3-Carboxy-1-hydroxypropyl-ThPP:lipoamide | 3-Carboxy-1-hydroxypropyl-ThPP + lipoamide <-> S-Succinyldihydrolipoamide + Thiamine diphosphate | cytosol | - | g.1403.peg.1728 | -
r0163c: 2-oxoglutarate dehydrogenase | 2-Oxoglutarate + H+ + Thiamine diphosphate -> 3-Carboxy-1-hydroxypropyl-ThPP + CO2 | cytosol | - | g.1403.peg.1728 | -
FRD2: fumarate reductase | Fumarate + Menaquinol 8 -> Menaquinone 8 + Succinate | cytosol | - | 416269.5.peg.1450 and 416269.5.peg.1451 | -
MDH3: Malate dehydrogenase (menaquinone 8 as acceptor) | (S)-malate(2-) + Menaquinone 8 -> Menaquinol 8 + Oxaloacetate | cytosol | - | 416269.5.peg.1344 | -
SUCDimq: succinate dehydrogenase (irreversible) (menaquinone8) | Menaquinone 8 + Succinate -> Fumarate + Menaquinol 8 | cytosol | - | 416269.5.peg.1450 and 416269.5.peg.1451 | -
FRD3: fumarate reductase | 2-Demethylmenaquinol 8 + Fumarate -> 2-Demethylmenaquinone 8 + Succinate | cytosol | 1.3.99.1 | 416269.5.peg.1450 and 416269.5.peg.1451 | -
SUCD1: succinate dehydrogenase | FAD + Succinate <-> FADH2 + Fumarate | cytosol | 1.3.5.1 | ((g.1403.peg.354) and (g.1403.peg.231)) or ((g.1403.peg.413)) or ((g.1403.peg.592)) | -
FRD7: fumarate reductase | Fumarate + Ubiquinol-8 -> Ubiquinone-8 + Succinate | cytosol | - | - | -
SUCDi: succinate dehydrogenase (irreversible) | Ubiquinone-8 + Succinate -> Fumarate + Ubiquinol-8 | cytosol | - | 416269.5.peg.1450 and 416269.5.peg.1451 | -
FUM: Fumarase | Fumarate + H2O <-> (S)-malate(2-) | cytosol | 4.2.1.2 | 416269.5.peg.1670 | -
MALFADOi: (S)-Malate:FAD oxidoreductase, irreversible | FAD + (S)-malate(2-) -> FADH2 + Oxaloacetate | cytosol | - | g.1403.peg.950 | -
MDH2: Malate dehydrogenase (ubiquinone 8 as acceptor) | (S)-malate(2-) + Ubiquinone-8 -> Oxaloacetate + Ubiquinol-8 | cytosol | - | 416269.5.peg.1344 | -
SUCOAS: succinyl-CoA synthetase (ADP-forming) | ATP + CoA + Succinate <-> ADP + phosphate + Succinyl-CoA | cytosol | 6.2.1.5 | 416269.5.peg.438 or 416269.5.peg.439 | -
r0556ci: succinyl-CoA:enzyme N6-(dihydrolipoyl)lysine S-succinyltransferase, irreversible | dihydrolipoamide + Succinyl-CoA -> S-Succinyldihydrolipoamide + CoA | cytosol | - | g.1403.peg.1810 | -

Genes: g.1403.peg.1728, 416269.5.peg.1450, 416269.5.peg.1451, 416269.5.peg.1670, g.1403.peg.950, 416269.5.peg.1231, 416269.5.peg.1344, g.1403.peg.1116, g.1403.peg.1741, 416269.5.peg.767, g.1403.peg.354, g.1403.peg.231, g.1403.peg.413, g.1403.peg.592, 416269.5.peg.438, 416269.5.peg.439, g.1403.peg.1810